One subsystem of SRR9220127.asm1 (Gibbons-Lab/2021_microbiome_course_data), a genome-scale metabolic model of an organism or community that the file does not name: 8 reactions and 7 genes.
The model file names no subsystems; reactions are grouped by the subsystem or pathway that their identifiers have in BiGG, VMH, KEGG or MetaCyc, so a group may be only a fragment of its pathway.

1. Adenosylcobinamide-phosphate synthase, EC 6.3.1.10
   Adenosyl-cobyric acid + 1-Aminopropan-2-ol + ATP → Adenosyl cobinamide + ADP + H+ + Phosphate  (cytosol)
   Genes: k141_203_3 or (k141_111_121 and k141_203_3)
   KEGG R07302; MetaNetX MNXR95438

2. Adenosylcobinamide-phosphate synthase, EC 6.3.1.10
   Adenosyl-cobyric acid + D-1-Aminopropan-2-ol O-phosphate + ATP → Adenosyl cobinamide phosphate + ADP + H+ + Phosphate  (cytosol)
   Genes: k141_111_84 or k141_203_3 or (k141_111_121 and k141_203_3)
   Rhea 21896, 21897; KEGG R06529; MetaNetX MNXR95439

3. Hydroxymethylpyrimidine kinase (CTP)
   4-Amino-5-hydroxymethyl-2-methylpyrimidine + CTP → 4-Amino-2-methyl-5-phosphomethylpyrimidine + CDP + H+  (cytosol)
   Genes: k141_69_5
   MetaNetX MNXR143165

4. Hydroxymethylpyrimidine kinase (UTP)
   4-Amino-5-hydroxymethyl-2-methylpyrimidine + UTP → 4-Amino-2-methyl-5-phosphomethylpyrimidine + H+ + UDP  (cytosol)
   Genes: k141_69_5
   MetaNetX MNXR143166

5. Hydroxymethylpyrimidine kinase (GTP)
   4-Amino-5-hydroxymethyl-2-methylpyrimidine + GTP → 4-Amino-2-methyl-5-phosphomethylpyrimidine + GDP + H+  (cytosol)
   Genes: k141_69_5
   MetaNetX MNXR143167

6. 5,10-methylenetetrahydrofolate reductase (FADH2), EC 1.7.99.5
   FADH2 + H+ + 5,10-Methylenetetrahydrofolate → 5-Methyltetrahydrofolate + FAD  (cytosol)
   Genes: k141_857_10
   MetaNetX MNXR101753

7. Phosphopantothenate-cysteine ligase, EC 6.3.2.5
   D-4'-Phosphopantothenate + CTP + L-Cysteine → N-((R)-4-Phosphopantothenoyl)-L-cysteine + CDP + H+ + Phosphate  (cytosol)
   Genes: k141_314_5
   MetaNetX MNXR103118

8. Protoporphyrinogen oxidase (anaerobic, menaquinone)
   3 Menaquinone 8 + Protoporphyrinogen IX → 3 Menaquinol 8 + Protoporphyrin  (cytosol)
   Genes: k141_418_86
   Rhea 30575, 30576; MetaNetX MNXR103129

Subsystem: Vitamins and Cofactor Biosynthesis